A KEGG organism pathway
Organism: Botrimarina mediterranea (Prokaryotes > Bacteria > Planctomycetota > Botrimarina) (part 1 of 2)
Projected from a reference pathway through KEGG orthologs, so not all of it need apply to this organism.

Reaction sequence 1
Step 1: Pyruvate <=> (S)-2-Acetolactate. (S)-2-Acetolactate + CO2 <=> 2 Pyruvate (R00226, EC 2.2.1.6). Catalysed by acetolactate synthase I/II/III large subunit: budB (Spa11_35290), ilvB1 (Spa11_44260); acetolactate synthase I/III small subunit: ilvH (Spa11_45720).
Step 2: (S)-2-Acetolactate <=> 3-Hydroxy-3-methyl-2-oxobutanoic acid (R05071, EC 1.1.1.86). Catalysed by ketol-acid reductoisomerase: ilvC (Spa11_45730).
Step 3: 3-Hydroxy-3-methyl-2-oxobutanoic acid <=> (R)-2,3-Dihydroxy-3-methylbutanoate. (R)-2,3-Dihydroxy-3-methylbutanoate + NADP+ <=> 3-Hydroxy-3-methyl-2-oxobutanoic acid + NADPH + H+ (R04440, EC 1.1.1.86). Catalysed by ketol-acid reductoisomerase: ilvC.
- Alternative to steps 2-3: (S)-2-Acetolactate => (R)-2,3-Dihydroxy-3-methylbutanoate. (R)-2,3-Dihydroxy-3-methylbutanoate + NADP+ <=> (S)-2-Acetolactate + NADPH + H+ (R04439, EC 1.1.1.86). Catalysed by ketol-acid reductoisomerase: ilvC.
Step 4: (R)-2,3-Dihydroxy-3-methylbutanoate <=> 3-Methyl-2-oxobutanoic acid. (R)-2,3-Dihydroxy-3-methylbutanoate <=> 3-Methyl-2-oxobutanoic acid + H2O (R04441, EC 4.2.1.9). Catalysed by dihydroxy-acid dehydratase: ilvD (Spa11_28370).
Step 5: 3-Methyl-2-oxobutanoic acid <=> L-Valine. L-Valine + 2-Oxoglutarate <=> 3-Methyl-2-oxobutanoic acid + L-Glutamate (R01214, EC 2.6.1.42). Catalysed by branched-chain amino acid aminotransferase: dat (Spa11_01810), ilvE_1 (Spa11_09660), ilvE_2 (Spa11_10580), ilvE_3 (Spa11_37640).
Step 6: New starting compound: 2-Oxobutanoate <=> (S)-2-Aceto-2-hydroxybutanoate. Pyruvate + 2-Oxobutanoate <=> (S)-2-Aceto-2-hydroxybutanoate + CO2 (R08648, EC 2.2.1.6). Catalysed by acetolactate synthase I/II/III large subunit: budB, ilvB1; acetolactate synthase I/III small subunit: ilvH.
Step 7: (S)-2-Aceto-2-hydroxybutanoate <=> (R)-3-Hydroxy-3-methyl-2-oxopentanoate (R05069, EC 1.1.1.86). Catalysed by ketol-acid reductoisomerase: ilvC.
Step 8: (R)-3-Hydroxy-3-methyl-2-oxopentanoate <=> (R)-2,3-Dihydroxy-3-methylpentanoate. (R)-2,3-Dihydroxy-3-methylpentanoate + NADP+ <=> (R)-3-Hydroxy-3-methyl-2-oxopentanoate + NADPH + H+ (R05068, EC 1.1.1.86). Catalysed by ketol-acid reductoisomerase: ilvC.
Step 9: (R)-2,3-Dihydroxy-3-methylpentanoate <=> (S)-3-Methyl-2-oxopentanoic acid. (R)-2,3-Dihydroxy-3-methylpentanoate <=> (S)-3-Methyl-2-oxopentanoic acid + H2O (R05070, EC 4.2.1.9). Catalysed by dihydroxy-acid dehydratase: ilvD.
Step 10: (S)-3-Methyl-2-oxopentanoic acid <=> L-Isoleucine. L-Isoleucine + 2-Oxoglutarate <=> (S)-3-Methyl-2-oxopentanoic acid + L-Glutamate (R02199, EC 2.6.1.42). Catalysed by branched-chain amino acid aminotransferase: dat, ilvE_1, ilvE_2, ilvE_3.

Reaction sequence 2
Step 1: 5-Phospho-alpha-D-ribose 1-diphosphate <=> 1-(5-Phospho-D-ribosyl)-ATP. 1-(5-Phospho-D-ribosyl)-ATP + Diphosphate <=> ATP + 5-Phospho-alpha-D-ribose 1-diphosphate (R01071, EC 2.4.2.17). Catalysed by ATP phosphoribosyltransferase: hisG (Spa11_14650).
Step 2: 1-(5-Phospho-D-ribosyl)-ATP <=> Phosphoribosyl-AMP. 1-(5-Phospho-D-ribosyl)-ATP + H2O <=> Phosphoribosyl-AMP + Diphosphate (R04035, EC 3.6.1.31). Catalysed by phosphoribosyl-ATP pyrophosphohydrolase: hisE (Spa11_14640).
Step 3: Phosphoribosyl-AMP <=> 5-(5-Phospho-D-ribosylaminoformimino)-1-(5-phosphoribosyl)-imidazole-4-carboxamide. Phosphoribosyl-AMP + H2O <=> 5-(5-Phospho-D-ribosylaminoformimino)-1-(5-phosphoribosyl)-imidazole-4-carboxamide (R04037, EC 3.5.4.19). Catalysed by phosphoribosyl-AMP cyclohydrolase: Spa11_04550.
Step 4: 5-(5-Phospho-D-ribosylaminoformimino)-1-(5-phosphoribosyl)-imidazole-4-carboxamide <=> N-(5'-Phospho-D-1'-ribulosylformimino)-5-amino-1-(5''-phospho-D-ribosyl)-4-imidazolecarboxamide (R04640, EC 5.3.1.16). Catalysed by phosphoribosylformimino-5-aminoimidazole carboxamide ribotide isomerase: hisA (Spa11_34400).
Step 5: N-(5'-Phospho-D-1'-ribulosylformimino)-5-amino-1-(5''-phospho-D-ribosyl)-4-imidazolecarboxamide <=> D-erythro-1-(Imidazol-4-yl)glycerol 3-phosphate. N-(5'-Phospho-D-1'-ribulosylformimino)-5-amino-1-(5''-phospho-D-ribosyl)-4-imidazolecarboxamide + L-Glutamine <=> D-erythro-1-(Imidazol-4-yl)glycerol 3-phosphate + 1-(5'-Phosphoribosyl)-5-amino-4-imidazolecarboxamide + L-Glutamate (R04558, EC 4.3.2.10). Catalysed by imidazole glycerol-phosphate synthase subunit HisF: hisF (Spa11_40360); imidazole glycerol-phosphate synthase subunit HisH: hisH1 (Spa11_32040).
Step 6: D-erythro-1-(Imidazol-4-yl)glycerol 3-phosphate <=> 3-(Imidazol-4-yl)-2-oxopropyl phosphate. D-erythro-1-(Imidazol-4-yl)glycerol 3-phosphate <=> 3-(Imidazol-4-yl)-2-oxopropyl phosphate + H2O (R03457, EC 4.2.1.19). Catalysed by imidazoleglycerol-phosphate dehydratase: hisB (Spa11_25930).
Step 7: 3-(Imidazol-4-yl)-2-oxopropyl phosphate <=> L-Histidinol phosphate. L-Histidinol phosphate + 2-Oxoglutarate <=> 3-(Imidazol-4-yl)-2-oxopropyl phosphate + L-Glutamate (R03243, EC 2.6.1.9). Catalysed by histidinol-phosphate aminotransferase: hisC (Spa11_36660).
Step 8: L-Histidinol phosphate <=> L-Histidinol. L-Histidinol phosphate + H2O <=> L-Histidinol + Orthophosphate (R03013, EC 3.1.3.15). Catalysed by histidinol-phosphatase: hisN_2 (Spa11_35690).
Step 9: L-Histidinol <=> L-Histidinal. L-Histidinol + NAD+ <=> L-Histidinal + NADH + H+ (R03012, EC 1.1.1.23). Catalysed by histidinol dehydrogenase: hisD (Spa11_36680).
Step 10: L-Histidinal <=> L-Histidine. L-Histidinal + H2O + NAD+ <=> L-Histidine + NADH + H+ (R01163, EC 1.1.1.23). Catalysed by histidinol dehydrogenase: hisD.

Reaction sequence 3
Step 1: Chorismate <=> Anthranilate. Chorismate + Ammonia <=> Anthranilate + Pyruvate + H2O (R00985, EC 4.1.3.27). Catalysed by anthranilate synthase component I: trpE (Spa11_36940); anthranilate synthase component II: pabA_1 (Spa11_05010), pabA_2 (Spa11_23420). Alternatively: Chorismate + L-Glutamine <=> Anthranilate + Pyruvate + L-Glutamate (R00986, EC 4.1.3.27). Catalysed by anthranilate synthase component I: trpE; anthranilate synthase component II: pabA_1, pabA_2.
Step 2: Anthranilate <=> N-(5-Phospho-D-ribosyl)anthranilate. N-(5-Phospho-D-ribosyl)anthranilate + Diphosphate <=> Anthranilate + 5-Phospho-alpha-D-ribose 1-diphosphate (R01073, EC 2.4.2.18). Catalysed by anthranilate phosphoribosyltransferase: trpD (Spa11_29430).
Step 3: N-(5-Phospho-D-ribosyl)anthranilate <=> 1-(2-Carboxyphenylamino)-1-deoxy-D-ribulose 5-phosphate (R03509, EC 5.3.1.24). Catalysed by phosphoribosylanthranilate isomerase: trpF (Spa11_07470).
Step 4: 1-(2-Carboxyphenylamino)-1-deoxy-D-ribulose 5-phosphate <=> Indoleglycerol phosphate. 1-(2-Carboxyphenylamino)-1-deoxy-D-ribulose 5-phosphate <=> Indoleglycerol phosphate + CO2 + H2O (R03508, EC 4.1.1.48). Catalysed by indole-3-glycerol phosphate synthase: trpC (Spa11_08550).
Step 5: Indoleglycerol phosphate <=> L-Tryptophan. L-Serine + Indoleglycerol phosphate <=> L-Tryptophan + D-Glyceraldehyde 3-phosphate + H2O (R02722, EC 4.2.1.20). Catalysed by tryptophan synthase alpha chain: trpA (Spa11_42590); tryptophan synthase beta chain: trpB (Spa11_42560).

Reaction sequence 4
Step 1: 3-Methyl-2-oxobutanoic acid + Acetyl-CoA <=> alpha-Isopropylmalate. alpha-Isopropylmalate + CoA <=> Acetyl-CoA + 3-Methyl-2-oxobutanoic acid + H2O (R01213, EC 2.3.3.13). Catalysed by 2-isopropylmalate synthase: leuA_1 (Spa11_05860), leuA_2 (Spa11_35460).
Step 2: alpha-Isopropylmalate <=> (2R,3S)-3-Isopropylmalate. alpha-Isopropylmalate <=> 2-Isopropylmaleate + H2O (R03968, EC 4.2.1.33). Catalysed by 3-isopropylmalate/(R)-2-methylmalate dehydratase large subunit: leuC (Spa11_16990); 3-isopropylmalate/(R)-2-methylmalate dehydratase small subunit: leuD1 (Spa11_17020). Then: (2R,3S)-3-Isopropylmalate <=> 2-Isopropylmaleate + H2O (R04001, EC 4.2.1.33). Catalysed by 3-isopropylmalate/(R)-2-methylmalate dehydratase large subunit: leuC; 3-isopropylmalate/(R)-2-methylmalate dehydratase small subunit: leuD1.
Step 3: (2R,3S)-3-Isopropylmalate => 4-Methyl-2-oxopentanoate. (2R,3S)-3-Isopropylmalate + NAD+ <=> (2S)-2-Isopropyl-3-oxosuccinate + NADH + H+ (R04426, EC 1.1.1.85). Catalysed by 3-isopropylmalate dehydrogenase: leuB (Spa11_30260). Then: 4-Methyl-2-oxopentanoate + CO2 <=> (2S)-2-Isopropyl-3-oxosuccinate (R01652). Non-enzymatic.

Reaction sequence 5
Step 1: Chorismate <=> Prephenate (R01715, EC 5.4.99.5). Catalysed by chorismate mutase: aroH (Spa11_07790); chorismate mutase / prephenate dehydratase: pheA (Spa11_12740).
Step 2: Prephenate <=> Phenylpyruvate. Prephenate <=> Phenylpyruvate + H2O + CO2 (R01373, EC 4.2.1.51). Catalysed by chorismate mutase / prephenate dehydratase: pheA.
Step 3: Phenylpyruvate <=> L-Phenylalanine. L-Phenylalanine + 2-Oxoglutarate <=> Phenylpyruvate + L-Glutamate (R00694, EC 2.6.1.57, 2.6.1.9). Catalysed by histidinol-phosphate aminotransferase: hisC; aromatic-amino-acid transaminase: aspC (Spa11_41950).

Reaction sequence 6
Step 1: L-Serine <=> O-Acetyl-L-serine. L-Serine + Acetyl-CoA <=> O-Acetyl-L-serine + CoA (R00586, EC 2.3.1.30). Catalysed by serine O-acetyltransferase: cysE_1 (Spa11_33180), cysE_2 (Spa11_36890).
Step 2: O-Acetyl-L-serine + Hydrogen sulfide <=> L-Cysteine. O-Acetyl-L-serine + Hydrogen sulfide <=> L-Cysteine + Acetate (R00897, EC 2.5.1.47). Catalysed by cysteine synthase: cysK (Spa11_05140).

Reaction sequence 7 (genes listed for only part of it)
Step 1: L-Glutamate <=> L-Glutamyl-tRNA(Glu). tRNA(Glu) + L-Glutamate + ATP <=> L-Glutamyl-tRNA(Glu) + Diphosphate + AMP (R05578, EC 6.1.1.17). Catalysed by glutamyl-tRNA synthetase: gltX_1 (Spa11_03140), gltX_2 (Spa11_37050).
Step 2: L-Glutamyl-tRNA(Glu) <=> (S)-4-Amino-5-oxopentanoate. L-Glutamyl-tRNA(Glu) + NADPH + H+ <=> (S)-4-Amino-5-oxopentanoate + tRNA(Glu) + NADP+ (R04109, EC 1.2.1.70). Catalysed by glutamyl-tRNA reductase: hemA (Spa11_46490).
Step 3: (S)-4-Amino-5-oxopentanoate <=> 5-Aminolevulinate. 5-Aminolevulinate <=> (S)-4-Amino-5-oxopentanoate (R02272, EC 5.4.3.8). Catalysed by glutamate-1-semialdehyde 2,1-aminomutase: hemL (Spa11_13680), hemL1 (Spa11_28500).
Step 4: 5-Aminolevulinate <=> Porphobilinogen. 2 5-Aminolevulinate <=> Porphobilinogen + 2 H2O (R00036, EC 4.2.1.24). Catalysed by porphobilinogen synthase: hemB (Spa11_17570).
Step 5: Porphobilinogen <=> Hydroxymethylbilane. 4 Porphobilinogen + H2O <=> Hydroxymethylbilane + 4 Ammonia (R00084, EC 2.5.1.61). Catalysed by hydroxymethylbilane synthase: hemC (Spa11_08630).
Step 6: Hydroxymethylbilane <=> Uroporphyrinogen III. Hydroxymethylbilane <=> Uroporphyrinogen III + H2O (R03165, EC 4.2.1.75). Catalysed by uroporphyrinogen III methyltransferase / synthase: nasF (Spa11_31360).
Step 7: Uroporphyrinogen III <=> Coproporphyrinogen III. Uroporphyrinogen III <=> Coproporphyrinogen III + 4 CO2 (R03197, EC 4.1.1.37). Catalysed by uroporphyrinogen decarboxylase: hemE (Spa11_44230).
Step 8: Coproporphyrinogen III <=> Protoporphyrinogen IX. Reaction R03220 or R06895. No gene is listed for this step.
Step 9: Protoporphyrinogen IX <=> Protoporphyrin. Protoporphyrinogen IX + 3 Oxygen <=> Protoporphyrin + 3 Hydrogen peroxide (R03222, EC 1.3.3.4). Catalysed by protoporphyrinogen/coproporphyrinogen III oxidase: hemY (Spa11_13240).
Step 10: Protoporphyrin <=> Heme. Protoporphyrin + Fe2+ <=> Heme + 2 H+ (R00310, EC 4.98.1.1). Catalysed by protoporphyrin/coproporphyrin ferrochelatase: hemH (Spa11_12890).

Reaction sequence 8 (genes listed for only part of it)
Step 1: GTP <=> 2,5-Diamino-6-(5-phospho-D-ribosylamino)pyrimidin-4(3H)-one. GTP + 4 H2O <=> Formate + 2,5-Diamino-6-(5-phospho-D-ribosylamino)pyrimidin-4(3H)-one + 2 Orthophosphate (R00425, EC 3.5.4.25). Catalysed by 3,4-dihydroxy 2-butanone 4-phosphate synthase / GTP cyclohydrolase II: ribBA (Spa11_10250).
Step 2: 2,5-Diamino-6-(5-phospho-D-ribosylamino)pyrimidin-4(3H)-one <=> 5-Amino-6-(5'-phosphoribosylamino)uracil. 2,5-Diamino-6-(5-phospho-D-ribosylamino)pyrimidin-4(3H)-one + H2O <=> 5-Amino-6-(5'-phosphoribosylamino)uracil + Ammonia (R03459, EC 3.5.4.26). Catalysed by diaminohydroxyphosphoribosylaminopyrimidine deaminase / 5-amino-6-(5-phosphoribosylamino)uracil reductase: ribD (Spa11_45660).
Step 3: 5-Amino-6-(5'-phosphoribosylamino)uracil <=> 5-Amino-6-(5'-phospho-D-ribitylamino)uracil. 5-Amino-6-(5'-phospho-D-ribitylamino)uracil + NADP+ <=> 5-Amino-6-(5'-phosphoribosylamino)uracil + NADPH + H+ (R03458, EC 1.1.1.193). Catalysed by diaminohydroxyphosphoribosylaminopyrimidine deaminase / 5-amino-6-(5-phosphoribosylamino)uracil reductase: ribD.
Step 4: 5-Amino-6-(5'-phospho-D-ribitylamino)uracil <=> 5-Amino-6-(1-D-ribitylamino)uracil. Reaction R07280. No gene is listed for this step.
Step 5: New starting compound: D-Ribulose 5-phosphate <=> L-3,4-Dihydroxybutan-2-one 4-phosphate. D-Ribulose 5-phosphate <=> L-3,4-Dihydroxybutan-2-one 4-phosphate + Formate (R07281, EC 4.1.99.12). Catalysed by 3,4-dihydroxy 2-butanone 4-phosphate synthase / GTP cyclohydrolase II: ribBA.
Step 6: 5-Amino-6-(1-D-ribitylamino)uracil + L-3,4-Dihydroxybutan-2-one 4-phosphate <=> 6,7-Dimethyl-8-(D-ribityl)lumazine. 5-Amino-6-(1-D-ribitylamino)uracil + L-3,4-Dihydroxybutan-2-one 4-phosphate <=> 6,7-Dimethyl-8-(D-ribityl)lumazine + 2 H2O + Orthophosphate (R04457, EC 2.5.1.78). Catalysed by 6,7-dimethyl-8-ribityllumazine synthase: ribH (Spa11_18030).
Step 7: 6,7-Dimethyl-8-(D-ribityl)lumazine <=> Riboflavin. 2 6,7-Dimethyl-8-(D-ribityl)lumazine <=> Riboflavin + 5-Amino-6-(1-D-ribitylamino)uracil (R00066, EC 2.5.1.9). Catalysed by riboflavin synthase: ribE (Spa11_28470).
Step 8: Riboflavin <=> FMN. ATP + Riboflavin <=> ADP + FMN (R00549, EC 2.7.1.26). Catalysed by riboflavin kinase / FMN adenylyltransferase: ribF (Spa11_41080).
Step 9: FMN <=> FAD. ATP + FMN <=> Diphosphate + FAD (R00161, EC 2.7.7.2). Catalysed by riboflavin kinase / FMN adenylyltransferase: ribF.

Reaction sequence 9 (genes listed for only part of it)
Step 1: D-Glyceraldehyde 3-phosphate + Pyruvate <=> 1-Deoxy-D-xylulose 5-phosphate. Pyruvate + D-Glyceraldehyde 3-phosphate <=> 1-Deoxy-D-xylulose 5-phosphate + CO2 (R05636, EC 2.2.1.7). Catalysed by 1-deoxy-D-xylulose-5-phosphate synthase: dxs_2 (Spa11_30440).
Step 2: 1-Deoxy-D-xylulose 5-phosphate <=> 2-C-Methyl-D-erythritol 4-phosphate. 2-C-Methyl-D-erythritol 4-phosphate + NADP+ <=> 1-Deoxy-D-xylulose 5-phosphate + NADPH + H+ (R05688, EC 1.1.1.267). Catalysed by 1-deoxy-D-xylulose-5-phosphate reductoisomerase: dxr (Spa11_01620).
Step 3: 2-C-Methyl-D-erythritol 4-phosphate <=> 4-(Cytidine 5'-diphospho)-2-C-methyl-D-erythritol. 2-C-Methyl-D-erythritol 4-phosphate + CTP <=> 4-(Cytidine 5'-diphospho)-2-C-methyl-D-erythritol + Diphosphate (R05633, EC 2.7.7.60). Catalysed by 2-C-methyl-D-erythritol 4-phosphate cytidylyltransferase: ispD (Spa11_13020).
Step 4: 4-(Cytidine 5'-diphospho)-2-C-methyl-D-erythritol <=> 2-Phospho-4-(cytidine 5'-diphospho)-2-C-methyl-D-erythritol. 4-(Cytidine 5'-diphospho)-2-C-methyl-D-erythritol + ATP <=> 2-Phospho-4-(cytidine 5'-diphospho)-2-C-methyl-D-erythritol + ADP (R05634, EC 2.7.1.148). Catalysed by 4-diphosphocytidyl-2-C-methyl-D-erythritol kinase: ispE (Spa11_09550).
Step 5: 2-Phospho-4-(cytidine 5'-diphospho)-2-C-methyl-D-erythritol <=> 2-C-Methyl-D-erythritol 2,4-cyclodiphosphate. 2-Phospho-4-(cytidine 5'-diphospho)-2-C-methyl-D-erythritol <=> 2-C-Methyl-D-erythritol 2,4-cyclodiphosphate + CMP (R05637, EC 4.6.1.12). Catalysed by 2-C-methyl-D-erythritol 2,4-cyclodiphosphate synthase: ispF (Spa11_32700).
Step 6: 2-C-Methyl-D-erythritol 2,4-cyclodiphosphate <=> 1-Hydroxy-2-methyl-2-butenyl 4-diphosphate. 2-C-Methyl-D-erythritol 2,4-cyclodiphosphate + 2 Reduced ferredoxin <=> 1-Hydroxy-2-methyl-2-butenyl 4-diphosphate + H2O + 2 Oxidized ferredoxin (R08689, EC 1.17.7.1). Catalysed by (E)-4-hydroxy-3-methylbut-2-enyl-diphosphate synthase: ispG (Spa11_28090). Alternatively: 1-Hydroxy-2-methyl-2-butenyl 4-diphosphate + H2O + Oxidized flavodoxin <=> 2-C-Methyl-D-erythritol 2,4-cyclodiphosphate + Reduced flavodoxin (R10859, EC 1.17.7.3). Catalysed by (E)-4-hydroxy-3-methylbut-2-enyl-diphosphate synthase: ispG.
Step 7: 1-Hydroxy-2-methyl-2-butenyl 4-diphosphate <=> Isopentenyl diphosphate. 1-Hydroxy-2-methyl-2-butenyl 4-diphosphate + 2 Reduced ferredoxin + 2 H+ <=> Isopentenyl diphosphate + 2 Oxidized ferredoxin + H2O (R05884, EC 1.17.7.4). Catalysed by 4-hydroxy-3-methylbut-2-en-1-yl diphosphate reductase: ispH (Spa11_39110).
Step 8: Isopentenyl diphosphate <=> Dimethylallyl diphosphate. Reaction R01123. No gene is listed for this step.

Reaction sequence 10 (genes listed for only part of it)
Step 1: L-Aspartate <=> 4-Phospho-L-aspartate. ATP + L-Aspartate <=> ADP + 4-Phospho-L-aspartate (R00480, EC 2.7.2.4). Catalysed by aspartate kinase: ask (Spa11_07700).
Step 2: 4-Phospho-L-aspartate <=> L-Aspartate 4-semialdehyde. L-Aspartate 4-semialdehyde + Orthophosphate + NADP+ <=> 4-Phospho-L-aspartate + NADPH + H+ (R02291, EC 1.2.1.11). Catalysed by aspartate-semialdehyde dehydrogenase: asd (Spa11_29510).
Step 3: L-Aspartate 4-semialdehyde <=> (2S,4S)-4-Hydroxy-2,3,4,5-tetrahydrodipicolinate. L-Aspartate 4-semialdehyde + Pyruvate <=> (2S,4S)-4-Hydroxy-2,3,4,5-tetrahydrodipicolinate + H2O (R10147, EC 4.3.3.7). Catalysed by 4-hydroxy-tetrahydrodipicolinate synthase: dapA (Spa11_10100), yagE (Spa11_26490).
Step 4: (2S,4S)-4-Hydroxy-2,3,4,5-tetrahydrodipicolinate <=> 2,3,4,5-Tetrahydrodipicolinate. 2,3,4,5-Tetrahydrodipicolinate + NAD+ + H2O <=> (2S,4S)-4-Hydroxy-2,3,4,5-tetrahydrodipicolinate + NADH + H+ (R04198, EC 1.17.1.8). Catalysed by 4-hydroxy-tetrahydrodipicolinate reductase: dapB (Spa11_10080). Alternatively: 2,3,4,5-Tetrahydrodipicolinate + NADP+ + H2O <=> (2S,4S)-4-Hydroxy-2,3,4,5-tetrahydrodipicolinate + NADPH + H+ (R04199, EC 1.17.1.8). Catalysed by 4-hydroxy-tetrahydrodipicolinate reductase: dapB.
Step 5: 2,3,4,5-Tetrahydrodipicolinate <=> LL-2,6-Diaminoheptanedioate. Reaction R07613. No gene is listed for this step.
Step 6: LL-2,6-Diaminoheptanedioate <=> meso-2,6-Diaminoheptanedioate (R02735, EC 5.1.1.7). Catalysed by diaminopimelate epimerase: dapF (Spa11_30360).
Step 7: meso-2,6-Diaminoheptanedioate <=> L-Lysine. meso-2,6-Diaminoheptanedioate <=> L-Lysine + CO2 (R00451, EC 4.1.1.20). Catalysed by diaminopimelate decarboxylase: lysA (Spa11_38640).

Reaction sequence 11 (genes listed for only part of it)
Step 1: Phosphoenolpyruvate + D-Erythrose 4-phosphate <=> 2-Dehydro-3-deoxy-D-arabino-heptonate 7-phosphate. Phosphoenolpyruvate + D-Erythrose 4-phosphate + H2O <=> 2-Dehydro-3-deoxy-D-arabino-heptonate 7-phosphate + Orthophosphate (R01826, EC 2.5.1.54). Catalysed by 3-deoxy-7-phosphoheptulonate synthase: aroF_1 (Spa11_12750), aroF_2 (Spa11_36760).
Step 2: 2-Dehydro-3-deoxy-D-arabino-heptonate 7-phosphate <=> 3-Dehydroquinate. 2-Dehydro-3-deoxy-D-arabino-heptonate 7-phosphate <=> 3-Dehydroquinate + Orthophosphate (R03083, EC 4.2.3.4). Catalysed by 3-dehydroquinate synthase: aroB (Spa11_43980).
Step 3: 3-Dehydroquinate <=> 3-Dehydroshikimate. Reaction R03084. No gene is listed for this step.
Step 4: 3-Dehydroshikimate <=> Shikimate. Shikimate + NADP+ <=> 3-Dehydroshikimate + NADPH + H+ (R02413, EC 1.1.1.25). Catalysed by shikimate dehydrogenase: aroE_1 (Spa11_31990).
Step 5: Shikimate <=> Shikimate 3-phosphate. ATP + Shikimate <=> ADP + Shikimate 3-phosphate (R02412, EC 2.7.1.71). Catalysed by shikimate kinase: aroK (Spa11_30320), aroL (Spa11_32000).
Step 6: Shikimate 3-phosphate <=> 5-O-(1-Carboxyvinyl)-3-phosphoshikimate. Phosphoenolpyruvate + Shikimate 3-phosphate <=> Orthophosphate + 5-O-(1-Carboxyvinyl)-3-phosphoshikimate (R03460, EC 2.5.1.19). Catalysed by 3-phosphoshikimate 1-carboxyvinyltransferase: aroA (Spa11_28050).
Step 7: 5-O-(1-Carboxyvinyl)-3-phosphoshikimate <=> Chorismate. 5-O-(1-Carboxyvinyl)-3-phosphoshikimate <=> Chorismate + Orthophosphate (R01714, EC 4.2.3.5). Catalysed by chorismate synthase: aroC (Spa11_41590).

Reaction sequence 12 (genes listed for only part of it)
Step 1: L-Aspartate <=> 4-Phospho-L-aspartate. Reaction R00480 (ask), as in step 1 of reaction sequence 10.
Step 2: 4-Phospho-L-aspartate <=> L-Aspartate 4-semialdehyde. Reaction R02291 (asd), as in step 2 of reaction sequence 10.
Step 3: L-Aspartate 4-semialdehyde <=> L-Homoserine. L-Homoserine + NAD+ <=> L-Aspartate 4-semialdehyde + NADH + H+ (R01773, EC 1.1.1.3). Catalysed by homoserine dehydrogenase: hom (Spa11_07650). Alternatively: L-Homoserine + NADP+ <=> L-Aspartate 4-semialdehyde + NADPH + H+ (R01775, EC 1.1.1.3). Catalysed by homoserine dehydrogenase: hom.
Step 4: L-Homoserine <=> O-Phospho-L-homoserine. Reaction R01771. No gene is listed for this step.
Step 5: O-Phospho-L-homoserine <=> L-Threonine. O-Phospho-L-homoserine + H2O <=> L-Threonine + Orthophosphate (R01466, EC 4.2.3.1). Catalysed by threonine synthase: thrC (Spa11_26130).

Reaction sequence 13 (genes listed for only part of it)
Step 1: Ammonia <=> L-Glutamine. ATP + L-Glutamate + Ammonia <=> ADP + Orthophosphate + L-Glutamine (R00253, EC 6.3.1.2). Catalysed by glutamine synthetase: glnA_1 (Spa11_39620), glnA_2 (Spa11_39630).
Step 2: L-Glutamine <=> Carbamoyl phosphate. 2 ATP + L-Glutamine + HCO3- + H2O <=> 2 ADP + Orthophosphate + L-Glutamate + Carbamoyl phosphate (R00575, EC 6.3.5.5). Catalysed by carbamoyl-phosphate synthase large subunit: carB (Spa11_46380); carbamoyl-phosphate synthase small subunit: carA (Spa11_46370).
Step 3: Carbamoyl phosphate <=> L-Citrulline. Carbamoyl phosphate + L-Ornithine <=> Orthophosphate + L-Citrulline (R01398, EC 2.1.3.3). Catalysed by ornithine carbamoyltransferase: argF (Spa11_07230).
Step 4: L-Citrulline <=> N-(L-Arginino)succinate. ATP + L-Citrulline + L-Aspartate <=> AMP + Diphosphate + N-(L-Arginino)succinate (R01954, EC 6.3.4.5). Catalysed by argininosuccinate synthase: argG (Spa11_36500).
Step 5: N-(L-Arginino)succinate <=> L-Arginine. N-(L-Arginino)succinate <=> Fumarate + L-Arginine (R01086, EC 4.3.2.1). Catalysed by argininosuccinate lyase: Spa11_46450.
Step 6: L-Arginine <=> CO2 + Ammonia. Reaction R13308. No gene is listed for this step.

Reaction sequence 14 (genes listed for only part of it)
Step 1: Acetyl-CoA + Oxaloacetate <=> Citrate. Citrate + CoA <=> Acetyl-CoA + H2O + Oxaloacetate (R00351, EC 2.3.3.1). Catalysed by citrate synthase: gltA2 (Spa11_37590).
Step 2: Citrate <=> cis-Aconitate. Citrate <=> cis-Aconitate + H2O (R01325, EC 4.2.1.3). Catalysed by aconitate hydratase A / 2-methylisocitrate dehydratase: acn (Spa11_25840).
Step 3: cis-Aconitate <=> Isocitrate. Isocitrate <=> cis-Aconitate + H2O (R01900, EC 4.2.1.3). Catalysed by aconitate hydratase A / 2-methylisocitrate dehydratase: acn.
Step 4: Isocitrate <=> Glyoxylate. Reaction R00479. No gene is listed for this step.
Step 5: Acetyl-CoA + Glyoxylate => (S)-Malate. Reaction R00472 or R00473 then R10612. No gene is listed for this step.
Step 6: (S)-Malate <=> Oxaloacetate. (S)-Malate + NAD+ <=> Oxaloacetate + NADH + H+ (R00342, EC 1.1.1.37). Catalysed by malate dehydrogenase: mdh (Spa11_34510).

Reaction sequence 15 (genes listed for only part of it)
Step 1: D-Glucose 1-phosphate <=> ADP-glucose. ATP + D-Glucose 1-phosphate <=> Diphosphate + ADP-glucose (R00948, EC 2.7.7.27). Catalysed by glucose-1-phosphate adenylyltransferase: glgC_1 (Spa11_07610), glgC_2 (Spa11_44930).
Step 2: ADP-glucose <=> Amylose. ADP-glucose + Amylose <=> ADP + Amylose (R02421, EC 2.4.1.21). Catalysed by starch synthase: glgA_3 (Spa11_42300).
Step 3: Amylose <=> Starch (R02110, EC 2.4.1.18). Catalysed by 1,4-alpha-glucan branching enzyme: glgB_1 (Spa11_14930), glgB_2 (Spa11_38270).
Step 4: Starch <=> Maltodextrin. Starch + n H2O <=> (n+1) Maltodextrin (R11261, EC 3.2.1.68). Catalysed by isoamylase: glgX (Spa11_08480).
Step 5: Maltodextrin <=> 1-alpha-D-[(1->4)-alpha-D-Glucosyl](n-1)-alpha-D-glucopyranoside. Reaction R01824. No gene is listed for this step.
Step 6: 1-alpha-D-[(1->4)-alpha-D-Glucosyl](n-1)-alpha-D-glucopyranoside <=> alpha,alpha-Trehalose. Reaction R11256. No gene is listed for this step.

Reaction sequence 16
Step 1: Dimethylallyl diphosphate + Isopentenyl diphosphate <=> Geranyl diphosphate. Dimethylallyl diphosphate + Isopentenyl diphosphate <=> Diphosphate + Geranyl diphosphate (R01658, EC 2.5.1.1). Catalysed by geranylgeranyl diphosphate synthase, type II: Spa11_30450.
Step 2: Geranyl diphosphate + Isopentenyl diphosphate <=> trans,trans-Farnesyl diphosphate. Geranyl diphosphate + Isopentenyl diphosphate <=> Diphosphate + trans,trans-Farnesyl diphosphate (R02003, EC 2.5.1.10). Catalysed by geranylgeranyl diphosphate synthase, type II: Spa11_30450.
Step 3: trans,trans-Farnesyl diphosphate + Isopentenyl diphosphate <=> Geranylgeranyl diphosphate. trans,trans-Farnesyl diphosphate + Isopentenyl diphosphate <=> Diphosphate + Geranylgeranyl diphosphate (R02061, EC 2.5.1.29). Catalysed by geranylgeranyl diphosphate synthase, type II: Spa11_30450.

Reaction sequence 17 (genes listed for only part of it)
Step 1: L-Valine <=> 3-Methyl-2-oxobutanoic acid. Reaction R01214 (dat, ilvE_1, ilvE_2, ilvE_3), as in step 5 of reaction sequence 1.
Step 2: 3-Methyl-2-oxobutanoic acid <=> 2-Dehydropantoate. 5,10-Methylenetetrahydrofolate + 3-Methyl-2-oxobutanoic acid + H2O <=> Tetrahydrofolate + 2-Dehydropantoate (R01226, EC 2.1.2.11). Catalysed by 3-methyl-2-oxobutanoate hydroxymethyltransferase: panB (Spa11_09060).
Step 3: 2-Dehydropantoate <=> (R)-Pantoate. Reaction R02472. No gene is listed for this step.
Step 4: New starting compound: L-Aspartate <=> beta-Alanine. Reaction R00489. No gene is listed for this step.
Step 5: (R)-Pantoate + beta-Alanine <=> Pantothenate. ATP + (R)-Pantoate + beta-Alanine <=> AMP + Diphosphate + Pantothenate (R02473, EC 6.3.2.1). Catalysed by pantoate--beta-alanine ligase: panC (Spa11_44210).

Further reactions
- Malonyl-CoA <=> 3,5,7,9,11,13,15-Heptaoxo-hexadecanoyl-[acp]. 8 Malonyl-CoA + Acyl-carrier protein <=> 3,5,7,9,11,13,15-Heptaoxo-hexadecanoyl-[acp] + 8 CO2 + 8 CoA (R09258, EC 2.3.1.-). Catalysed by minimal PKS ketosynthase (KS/KS alpha): Spa11_38550.
- 3,5,7,9,11,13,15-Heptaoxo-hexadecanoyl-[acp] <=> 7,9,12-Octaketide intermediate 1 (R09259). Catalysed by minimal PKS ketosynthase (KS/KS alpha): Spa11_38550.
- Malonamoyl-[acyl-carrier protein] + Malonyl-CoA <=> 18-Carbamoyl-3,5,7,9,11,13,15,17-octaoxooctadecanoyl-[acp]. Malonamoyl-[acyl-carrier protein] + 8 Malonyl-CoA <=> 18-Carbamoyl-3,5,7,9,11,13,15,17-octaoxooctadecanoyl-[acp] + 8 CO2 + 8 CoA (R11516, EC 2.3.1.260). Catalysed by minimal PKS ketosynthase (KS/KS alpha): Spa11_38550.
- Malonyl-CoA <=> 3,5,7,9,11,13,15,17,19-Nonaoxo-eicosanoyl-[acp]. 10 Malonyl-CoA + Acyl-carrier protein <=> 3,5,7,9,11,13,15,17,19-Nonaoxo-eicosanoyl-[acp] + 10 CO2 + 10 CoA (R06643, EC 2.3.1.235, 2.3.1.-). Catalysed by minimal PKS ketosynthase (KS/KS alpha): Spa11_38550.
- 3-Oxo-OPC8-CoA <=> OPC6-CoA. OPC6-CoA + Acetyl-CoA <=> CoA + 3-Oxo-OPC8-CoA (R07891, EC 2.3.1.16). Catalysed by acetyl-CoA acyltransferase: fadA (Spa11_03750).
- 3-Oxo-OPC6-CoA <=> OPC4-CoA. OPC4-CoA + Acetyl-CoA <=> CoA + 3-Oxo-OPC6-CoA (R07895, EC 2.3.1.16). Catalysed by acetyl-CoA acyltransferase: fadA.
- 3-Oxo-OPC4-CoA <=> (+)-7-Isojasmonic acid CoA. (+)-7-Isojasmonic acid CoA + Acetyl-CoA <=> CoA + 3-Oxo-OPC4-CoA (R07899, EC 2.3.1.16). Catalysed by acetyl-CoA acyltransferase: fadA.
- Acetyl-CoA <=> Acetoacetyl-CoA. 2 Acetyl-CoA <=> CoA + Acetoacetyl-CoA (R00238, EC 2.3.1.16). Catalysed by acetyl-CoA acyltransferase: fadA.
- trans-Anhydromevalonate 5-phosphate <=> Isopentenyl phosphate. trans-Anhydromevalonate 5-phosphate <=> Isopentenyl phosphate + CO2 (R12895, EC 4.1.1.126). Catalysed by flavin prenyltransferase: Spa11_41170.
- Glycolate + Oxygen <=> Glyoxylate + Hydrogen peroxide (R00475, EC 1.1.3.15). Catalysed by glycolate dehydrogenase FAD-linked subunit: Spa11_17180; glycolate dehydrogenase iron-sulfur subunit: lutA (Spa11_17170).
- Hydrogen peroxide <=> Oxygen. 2 Hydrogen peroxide <=> Oxygen + 2 H2O (R00009, EC 1.11.1.6). Catalysed by catalase: katE (Spa11_12910).
- Glyoxylate + L-Glutamate <=> 2-Oxoglutarate + Glycine. Glycine + 2-Oxoglutarate <=> Glyoxylate + L-Glutamate (R00372, EC 2.6.1.44). Catalysed by alanine-glyoxylate transaminase / serine-glyoxylate transaminase / serine-pyruvate transaminase: pucG (Spa11_23700).
- Glycine <=> L-Serine. 5,10-Methylenetetrahydrofolate + Glycine + H2O <=> Tetrahydrofolate + L-Serine (R00945, EC 2.1.2.1). Catalysed by glycine hydroxymethyltransferase: glyA (Spa11_41840).
- L-Serine + Glyoxylate <=> Hydroxypyruvate + Glycine (R00588, EC 2.6.1.45). Catalysed by alanine-glyoxylate transaminase / serine-glyoxylate transaminase / serine-pyruvate transaminase: pucG.
- Glycine <=> Ammonia. Glycine + Tetrahydrofolate + NAD+ <=> 5,10-Methylenetetrahydrofolate + Ammonia + CO2 + NADH + H+ (R01221, EC 1.4.1.27). Catalysed by glycine cleavage system P protein (glycine dehydrogenase) subunit 1: gcvPA (Spa11_37450); glycine cleavage system P protein (glycine dehydrogenase) subunit 2: gcvPB (Spa11_37470); dihydrolipoyl dehydrogenase: lpdA (Spa11_42410); glycine cleavage system T protein (aminomethyltransferase): gcvT (Spa11_37430); glycine cleavage system H protein: gcvH (Spa11_37440).
- Demethylmenaquinol <=> Menaquinol. Demethylmenaquinol + S-Adenosyl-L-methionine <=> Menaquinol + S-Adenosyl-L-homocysteine (R09736, EC 2.1.1.163). Catalysed by demethylmenaquinone methyltransferase / 2-methoxy-6-polyprenyl-1,4-benzoquinol methylase: ubiE_3 (Spa11_41160).
- 4-Hydroxybenzoate + all-trans-Polyprenyl diphosphate <=> 4-Hydroxy-3-polyprenylbenzoate. all-trans-Polyprenyl diphosphate + 4-Hydroxybenzoate <=> 4-Hydroxy-3-polyprenylbenzoate + Diphosphate (R05000, EC 2.5.1.39). Catalysed by 4-hydroxybenzoate polyprenyltransferase: ubiA (Spa11_41180).
- 4-Hydroxy-3-polyprenylbenzoate <=> 2-Polyprenylphenol. 2-Polyprenylphenol + CO2 <=> 4-Hydroxy-3-polyprenylbenzoate (R04985, EC 4.1.1.98). Catalysed by 4-hydroxy-3-polyprenylbenzoate decarboxylase: Spa11_03850; flavin prenyltransferase: Spa11_41170.
- 2-Methoxy-6-all-trans-polyprenyl-1,4-benzoquinol <=> 5-Methoxy-2-methyl-3-(all-trans-polyprenyl)benzene-1,4-diol. S-Adenosyl-L-methionine + 2-Methoxy-6-all-trans-polyprenyl-1,4-benzoquinol <=> S-Adenosyl-L-homocysteine + 5-Methoxy-2-methyl-3-(all-trans-polyprenyl)benzene-1,4-diol (R09737, EC 2.1.1.201). Catalysed by demethylmenaquinone methyltransferase / 2-methoxy-6-polyprenyl-1,4-benzoquinol methylase: ubiE_3.
- D-Fructose 6-phosphate <=> D-Mannose 6-phosphate. D-Mannose 6-phosphate <=> D-Fructose 6-phosphate (R00772, EC 5.3.1.8). Catalysed by mannose-6-phosphate isomerase: gmuF (Spa11_31430).
- D-Mannose 6-phosphate <=> D-Mannose 1-phosphate (R01818, EC 5.4.2.8). Catalysed by phosphomannomutase: glmM (Spa11_12130).
- D-Mannose 1-phosphate <=> GDP-mannose. GTP + D-Mannose 1-phosphate <=> Diphosphate + GDP-mannose (R00885, EC 2.7.7.13). Catalysed by mannose-1-phosphate guanylyltransferase: manC (Spa11_32490).
- GDP-mannose <=> GDP-L-galactose (R00889, EC 5.1.3.18). Catalysed by GDP-D-mannose 3', 5'-epimerase: chmD (Spa11_45150).
- L-Galactose <=> L-Galactono-1,4-lactone. L-Galactose + NAD+ <=> L-Galactono-1,4-lactone + NADH + H+ (R07675, EC 1.1.1.122). Catalysed by D-threo-aldose 1-dehydrogenase: pld1 (Spa11_25650).
- Uroporphyrinogen III <=> Precorrin 2. 2 S-Adenosyl-L-methionine + Uroporphyrinogen III <=> 2 S-Adenosyl-L-homocysteine + Precorrin 2 (R03194, EC 2.1.1.107). Catalysed by uroporphyrinogen III methyltransferase / synthase: nasF.
- Anthraniloyl-CoA <=> 2-Methylquinolin-4-ol. Anthraniloyl-CoA + 2 Malonyl-CoA <=> 2-Methylquinolin-4-ol + 3 CO2 + 3 CoA (R12049, EC 2.3.1.-). Catalysed by acyl carrier protein: acpP_1 (Spa11_01460), acpP_2 (Spa11_15140), acpP_3 (Spa11_37160).
- Indoleglycerol phosphate <=> Indole. Indoleglycerol phosphate <=> Indole + D-Glyceraldehyde 3-phosphate (R02340, EC 4.2.1.20). Catalysed by tryptophan synthase alpha chain: trpA; tryptophan synthase beta chain: trpB.
- L-Methionine <=> S-Adenosyl-L-methionine. Orthophosphate + Diphosphate + S-Adenosyl-L-methionine <=> ATP + L-Methionine + H2O (R00177, EC 2.5.1.6). Catalysed by S-adenosylmethionine synthetase: metK (Spa11_32690).
- dTDP-glucose <=> dTDP-4-oxo-6-deoxy-D-glucose. dTDP-glucose <=> dTDP-4-oxo-6-deoxy-D-glucose + H2O (R06513, EC 4.2.1.46). Catalysed by dTDP-glucose 4,6-dehydratase: rfbB (Spa11_11090).
- Prephenate <=> L-Arogenate. Oxaloacetate + L-Arogenate <=> L-Aspartate + Prephenate (R01731, EC 2.6.1.57). Catalysed by aromatic-amino-acid transaminase: aspC.
- Fe-coproporphyrin III <=> Heme. Fe-coproporphyrin III + 2 Hydrogen peroxide <=> Heme + 2 CO2 + 4 H2O (R11522, EC 1.3.98.5). Catalysed by hydrogen peroxide-dependent heme synthase: Spa11_17150.
- L-Arogenate <=> L-Phenylalanine. L-Arogenate <=> L-Phenylalanine + H2O + CO2 (R00691, EC 4.2.1.51). Catalysed by chorismate mutase / prephenate dehydratase: pheA.
- L-Histidine => Hercynine. L-Histidine + 3 S-Adenosyl-L-methionine + H+ <=> Hercynine + 3 S-Adenosyl-L-homocysteine (R01169, EC 2.1.1.44). Catalysed by L-histidine Nalpha-methyltransferase: egtD (Spa11_36470).
- trans,trans-Farnesyl diphosphate <=> di-trans,poly-cis-Undecaprenyl diphosphate. trans,trans-Farnesyl diphosphate + 8 Isopentenyl diphosphate <=> di-trans,poly-cis-Undecaprenyl diphosphate + 8 Diphosphate (R06447, EC 2.5.1.31). Catalysed by undecaprenyl diphosphate synthase: Spa11_01970.
- trans,trans-Farnesyl diphosphate <=> all-trans-Octaprenyl diphosphate. trans,trans-Farnesyl diphosphate + 5 Isopentenyl diphosphate <=> all-trans-Octaprenyl diphosphate + 5 Diphosphate (R09248, EC 2.5.1.90). Catalysed by octaprenyl-diphosphate synthase: ispB (Spa11_14590).

The pathway described above: Biosynthesis of secondary metabolites - Botrimarina mediterranea
KEGG pathway bmei01110
Class: Pathway map
